# Cardiolipin Biosynthesis CL(14:0/i-19:0/20:0/22:0) (SMP0204118)

Organism: Homo sapiens
Category: Metabolic

## Description
Cardiolipin (CL) is an important component of the inner mitochondrial membrane where it constitutes about 20% of the total lipid composition. It is essential for the optimal function of numerous enzymes that are involved in mitochondrial energy metabolism (Wikipedia). Cardiolipin biosynthesis occurs mainly in the mitochondria, but there also exists an alternative synthesis route for CDP-diacylglycerol that takes place in the endoplasmic reticulum. This second route may supplement this pathway. All membrane-localized enzymes are coloured dark green in the image. First, dihydroxyacetone phosphate (or glycerone phosphate) from glycolysis is used by the cytosolic enzyme glycerol-3-phosphate dehydrogenase [NAD(+)] to synthesize sn-glycerol 3-phosphate. Second, the mitochondrial outer membrane enzyme glycerol-3-phosphate acyltransferase esterifies an acyl-group to the sn-1 position of sn-glycerol 3-phosphate to form 1-acyl-sn-glycerol 3-phosphate (lysophosphatidic acid or LPA). Third, the enzyme 1-acyl-sn-glycerol-3-phosphate acyltransferase converts LPA into phosphatidic acid (PA or 1,2-diacyl-sn-glycerol 3-phosphate) by esterifying an acyl-group to the sn-2 position of the glycerol backbone. PA is then transferred to the inner mitochondrial membrane to continue cardiolipin synthesis. Fourth, magnesium-dependent phosphatidate cytidylyltransferase catalyzes the conversion of PA into CDP-diacylglycerol. Fifth, CDP-diacylglycerol--glycerol-3-phosphate 3-phosphatidyltransferase synthesizes phosphatidylglycerophosphate (PGP). Sixth, phosphatidylglycerophosphatase and protein-tyrosine phosphatase dephosphorylates PGP to form phosphatidylglycerol (PG). Last, cardiolipin synthase catalyzes the synthesis of cardiolipin by transferring a phosphatidyl group from a second CDP-diacylglycerol to PG. It requires a divalent metal cation cofactor.

## Reactions among these elements
1. Dihydroxyacetone phosphate + NADH => Glycerol 3-phosphate + NAD; catalyst: Glycerol-3-phosphate dehydrogenase [NAD(+)], cytoplasmic (GPD1)
2. Tetradecanoyl-CoA  + Glycerol 3-phosphate => Coenzyme A + LysoPA(14:0/0:0); catalyst: Glycerol-3-phosphate acyltransferase (GPAM), glycerol-3-phosphate acyltransferase

## Proteins
Glycerol-3-phosphate dehydrogenase [NAD(+)], cytoplasmic (GPD1, P21695); 1-Acyl-sn-glycerol-3-phosphate acyltransferase epsilon (AGPAT5, Q9NUQ2); Phosphatidate cytidylyltransferase 2 (CDS2, O95674); CDP-diacylglycerol--glycerol-3-phosphate 3-phosphatidyltransferase, mitochondrial (PGS1, Q32NB8); Phosphatidylglycerophosphatase and protein-tyrosine phosphatase 1 (PTPMT1, Q8WUK0); Cardiolipin synthase (CRLS1, Q9UJA2); Glycerol-3-phosphate acyltransferase

## Genes in the diagram
GPAM

## Metabolites
CDP-DG(20:0/22:0); Coenzyme A; Cytidine monophosphate; Cytidine triphosphate; Dihydroxyacetone phosphate; Glycerol 3-phosphate; Hydrogen Ion; Isononadecanoyl-CoA; LysoPA(14:0/0:0); NAD; NADH; PG(16:0/16:0); PGP(14:0/i-19:0); Phosphate; Pyrophosphate; Tetradecanoyl-CoA ; Water

## References
PMID 16678169, PMID 21173190, PMID 22409430, PMID 18238778, PMID 24549054, PMID 7772607, PMID 14702039, PMID 17974005